A KEGG organism pathway
Organism: Bordetella pertussis B1917 (Prokaryotes > Bacteria > Betaproteobacteria > Bordetella)
Derived from the reference map by orthology, which does not show that the pathway is active here.

## Reaction sequence 1 (genes listed for only part of it)
Step 1: D-Glucose 1-phosphate => dTDP-glucose. Reaction R02328. No gene is listed for this step.
Step 2: dTDP-glucose => dTDP-4-oxo-6-deoxy-D-glucose. dTDP-glucose <=> dTDP-4-oxo-6-deoxy-D-glucose + H2O (R06513, EC 4.2.1.46). Catalysed by dTDP-glucose 4,6-dehydratase: rfbB (B1917_0114).
Step 3: dTDP-4-oxo-6-deoxy-D-glucose <=> dTDP-4-dehydro-beta-L-rhamnose (R06514, EC 5.1.3.13). Catalysed by dTDP-4-dehydrorhamnose 3,5-epimerase: rfbC (B1917_0112).
Step 4: dTDP-4-dehydro-beta-L-rhamnose => dTDP-L-rhamnose. dTDP-L-rhamnose + NADP+ <=> dTDP-4-dehydro-beta-L-rhamnose + NADPH + H+ (R02777, EC 1.1.1.133). Catalysed by dTDP-4-dehydrorhamnose reductase: rfbD (B1917_0113).

## Further reactions
D-Glucose 1-phosphate <=> D-Glucose 6-phosphate (R08639, EC 5.4.2.2). Catalysed by phosphomannomutase / phosphoglucomutase: pgm (B1917_1743), pgm (B1917_0681).
1D-myo-Inositol 3-phosphate => myo-Inositol. 1D-myo-Inositol 3-phosphate + H2O <=> myo-Inositol + Orthophosphate (R01187, EC 3.1.3.25). Catalysed by myo-inositol-1(or 4)-monophosphatase: B1917_1041, suhB (B1917_1693).

This pathway is Streptomycin biosynthesis - Bordetella pertussis B1917.
KEGG pathway bpet00521
Class: Metabolism > Biosynthesis of other secondary metabolites

Streptomycin is an aminocyclitol-aminoglycoside antibiotic produced by Streptomyces griseus. Streptomycin consists of aminocyclitol (streptidine), 6-deoxyhexose (streptose), and N-methyl-L-glucosamine moieties, which are formed by independent biosynthetic pathways. All of the moieties are derived from D-glucose. The streptidine moiety is synthesized via myo-inositol, which is then oxidized at C-1 and transaminated to give scyllo-inosamine. After phosphorylation, the compound is transamidinated by arginine. The same procedure is repeated at the C-3 position. The streptose moiety is made from D-glucose via a dTDP-glucose pathway. The exact biosynthetic route for the N-methyl-L-glucosamine moiety is unknown, though the biosynthetic gene cluster have been proposed.
